Nucleotide metabolism - Aeromonas allosaccharophila
KEGG pathway aall01232
Organism: Aeromonas allosaccharophila (Prokaryotes > Bacteria > other Gammaproteobacteria > Aeromonas)
Projected from a reference pathway through KEGG orthologs, so not all of it need apply to this organism.
Class: Pathway map

## Deoxyribonucleotide biosynthesis, ADP/GDP/CDP/UDP => dATP/dGTP/dCTP/dUTP (module M00053, complete in this genome)
1) ADP => dADP. dADP + Thioredoxin disulfide + H2O <=> Thioredoxin + ADP (R02017, EC 1.17.4.1). Catalysed by ribonucleoside-diphosphate reductase alpha chain: nrdA (I6G90_04650), I6G90_19330; ribonucleoside-diphosphate reductase beta chain: nrdB (I6G90_04645).
2) dADP <=> dATP. ATP + dADP <=> ADP + dATP (R01137, EC 2.7.4.6). Catalysed by nucleoside-diphosphate kinase: ndk (I6G90_03215).
3) New starting compound: GDP => dGDP. dGDP + Thioredoxin disulfide + H2O <=> GDP + Thioredoxin (R02019, EC 1.17.4.1). Catalysed by ribonucleoside-diphosphate reductase alpha chain: nrdA, I6G90_19330; ribonucleoside-diphosphate reductase beta chain: nrdB.
4) dGDP <=> dGTP. ATP + dGDP <=> ADP + dGTP (R01857, EC 2.7.4.6). Catalysed by nucleoside-diphosphate kinase: ndk.
5) New starting compound: CDP => dCDP. dCDP + Thioredoxin disulfide + H2O <=> Thioredoxin + CDP (R02024, EC 1.17.4.1). Catalysed by ribonucleoside-diphosphate reductase alpha chain: nrdA, I6G90_19330; ribonucleoside-diphosphate reductase beta chain: nrdB.
6) dCDP <=> dCTP. ATP + dCDP <=> ADP + dCTP (R02326, EC 2.7.4.6). Catalysed by nucleoside-diphosphate kinase: ndk.
7) New starting compound: UDP <=> dUDP. dUDP + Thioredoxin disulfide + H2O <=> Thioredoxin + UDP (R02018, EC 1.17.4.1). Catalysed by ribonucleoside-diphosphate reductase alpha chain: nrdA, I6G90_19330; ribonucleoside-diphosphate reductase beta chain: nrdB.
8) dUDP <=> dUTP. ATP + dUDP <=> ADP + dUTP (R02331, EC 2.7.4.6). Catalysed by nucleoside-diphosphate kinase: ndk.

## Pyrimidine deoxyribonucleotide biosynthesis, UDP => dTTP (module M00938, complete in this genome)
1) UDP <=> dUDP. Reaction R02018 (nrdA, I6G90_19330, nrdB), as in step 7 of module M00053.
2) dUDP <=> dUTP. Reaction R02331 (ndk), as in step 8 of module M00053.
3) dUTP => dUMP. dUTP + H2O <=> dUMP + Diphosphate (R02100, EC 3.6.1.23). Catalysed by dUTP diphosphatase: dut (I6G90_16445).
4) dUMP => dTMP. dUMP + 5,10-Methylenetetrahydrofolate <=> Dihydrofolate + dTMP (R02101, EC 2.1.1.45). Catalysed by thymidylate synthase: thyA (I6G90_18820).
5) dTMP => dTDP. ATP + dTMP <=> ADP + dTDP (R02094, EC 2.7.4.9). Catalysed by dTMP kinase: I6G90_05320.
6) dTDP <=> dTTP. ATP + dTDP <=> ADP + dTTP (R02093, EC 2.7.4.6). Catalysed by nucleoside-diphosphate kinase: ndk.

## Guanine ribonucleotide biosynthesis, IMP => GDP,GTP (module M00050, complete in this genome)
1) IMP => Xanthosine 5'-phosphate. IMP + NAD+ + H2O <=> Xanthosine 5'-phosphate + NADH + H+ (R01130, EC 1.1.1.205). Catalysed by IMP dehydrogenase: guaB (I6G90_06810).
2) Xanthosine 5'-phosphate => GMP. ATP + Xanthosine 5'-phosphate + Ammonia <=> AMP + Diphosphate + GMP (R01230, EC 6.3.5.2). Catalysed by GMP synthase (glutamine-hydrolysing): guaA (I6G90_06815). Alternatively: ATP + Xanthosine 5'-phosphate + L-Glutamine + H2O <=> AMP + Diphosphate + GMP + L-Glutamate (R01231, EC 6.3.5.2). Catalysed by GMP synthase (glutamine-hydrolysing): guaA.
3) GMP <=> GDP. ATP + GMP <=> ADP + GDP (R00332, EC 2.7.4.8). Catalysed by guanylate kinase: gmk (I6G90_15615).
4) GDP <=> GTP. ATP + GDP <=> ADP + GTP (R00330, EC 2.7.4.6). Catalysed by nucleoside-diphosphate kinase: ndk.

## Pyrimidine ribonucleotide biosynthesis, UMP => UDP/UTP,CDP/CTP (module M00052, complete in this genome)
1) UMP <=> UDP. ATP + UMP <=> ADP + UDP (R00158, EC 2.7.4.22). Catalysed by uridylate kinase: pyrH (I6G90_20990).
2) UDP <=> UTP. ATP + UDP <=> ADP + UTP (R00156, EC 2.7.4.6). Catalysed by nucleoside-diphosphate kinase: ndk.
3) UTP => CTP. ATP + UTP + Ammonia <=> ADP + Orthophosphate + CTP (R00571, EC 6.3.4.2). Catalysed by CTP synthase: pyrG (I6G90_12215). Alternatively: ATP + UTP + L-Glutamine + H2O <=> ADP + Orthophosphate + CTP + L-Glutamate (R00573, EC 6.3.4.2). Catalysed by CTP synthase: pyrG.
4) CTP <=> CDP. ATP + CDP <=> ADP + CTP (R00570, EC 2.7.4.6). Catalysed by nucleoside-diphosphate kinase: ndk.

## Adenine ribonucleotide degradation, AMP => Urate (module M00958, complete in this genome)
1) AMP => IMP. Reaction R00181. No gene is listed for this step.
2) IMP => Inosine. IMP + H2O <=> Inosine + Orthophosphate (R01126, EC 3.1.3.5, 3.1.3.-). Catalysed by 5'-nucleotidase: I6G90_06585, I6G90_10460; 5'-nucleotidase: I6G90_07375; 5'/3'-nucleotidase: surE (I6G90_12070); GMP/IMP 5'-nucleotidase: yrfG (I6G90_18340).
3) From the substrate of step 1: AMP => Adenosine. AMP + H2O <=> Adenosine + Orthophosphate (R00183, EC 3.1.3.5). Catalysed by 5'-nucleotidase: I6G90_06585, I6G90_10460; 5'-nucleotidase: I6G90_07375; 5'/3'-nucleotidase: surE.
4) Adenosine => Inosine. Adenosine + H2O <=> Inosine + Ammonia (R01560, EC 3.5.4.4). Catalysed by adenosine deaminase: add (I6G90_16925); purine-nucleoside/S-methyl-5'-thioadenosine phosphorylase / adenosine deaminase: pgeF (I6G90_17200).
5) Inosine <=> Hypoxanthine. Inosine + Orthophosphate <=> Hypoxanthine + alpha-D-Ribose 1-phosphate (R01863, EC 2.4.2.1). Catalysed by purine-nucleoside phosphorylase: deoD (I6G90_01075), deoD (I6G90_18975); purine-nucleoside/S-methyl-5'-thioadenosine phosphorylase / adenosine deaminase: pgeF; purine/pyrimidine-nucleoside phosphorylase: I6G90_04090.
6) Hypoxanthine => Xanthine. Hypoxanthine + NAD+ + H2O <=> Xanthine + NADH + H+ (R01768, EC 1.17.1.4). Catalysed by xanthine dehydrogenase molybdenum-binding subunit: xdhA (I6G90_04255); xanthine dehydrogenase FAD-binding subunit: xdhB (I6G90_04260); xanthine dehydrogenase iron-sulfur-binding subunit: xdhC (I6G90_04265).
7) Xanthine => Urate. Xanthine + NAD+ + H2O <=> Urate + NADH + H+ (R02103, EC 1.17.1.4). Catalysed by xanthine dehydrogenase molybdenum-binding subunit: xdhA; xanthine dehydrogenase FAD-binding subunit: xdhB; xanthine dehydrogenase iron-sulfur-binding subunit: xdhC.

## Adenine ribonucleotide biosynthesis, IMP => ADP,ATP (module M00049, complete in this genome)
1) IMP => N6-(1,2-Dicarboxyethyl)-AMP. GTP + IMP + L-Aspartate <=> GDP + Orthophosphate + N6-(1,2-Dicarboxyethyl)-AMP (R01135, EC 6.3.4.4). Catalysed by adenylosuccinate synthase: I6G90_10370.
2) N6-(1,2-Dicarboxyethyl)-AMP => AMP. N6-(1,2-Dicarboxyethyl)-AMP <=> Fumarate + AMP (R01083, EC 4.3.2.2). Catalysed by adenylosuccinate lyase: purB (I6G90_09700).
3) AMP <=> ADP. ATP + AMP <=> 2 ADP (R00127, EC 2.7.4.3). Catalysed by adenylate kinase: adk (I6G90_06950).
4) ADP <=> ATP. ATP + NDP <=> ADP + Nucleoside triphosphate (R00331, EC 2.7.4.6). Catalysed by nucleoside-diphosphate kinase: ndk.

## Guanine ribonucleotide degradation, GMP => Urate (module M00959, complete in this genome)
1) GMP => Guanosine. GMP + H2O <=> Guanosine + Orthophosphate (R01227, EC 3.1.3.5, 3.1.3.-). Catalysed by 5'-nucleotidase: I6G90_06585, I6G90_10460; 5'-nucleotidase: I6G90_07375; 5'/3'-nucleotidase: surE; GMP/IMP 5'-nucleotidase: yrfG.
2) Guanosine <=> Guanine. Guanosine + Orthophosphate <=> Guanine + alpha-D-Ribose 1-phosphate (R02147, EC 2.4.2.1). Catalysed by purine-nucleoside phosphorylase: deoD; purine-nucleoside/S-methyl-5'-thioadenosine phosphorylase / adenosine deaminase: pgeF; purine/pyrimidine-nucleoside phosphorylase: I6G90_04090.
3) Guanine => Xanthine. Guanine + H2O <=> Xanthine + Ammonia (R01676, EC 3.5.4.3). Catalysed by guanine deaminase: I6G90_02645, guaD (I6G90_04245).
4) Xanthine => Urate. Reaction R02103 (xdhA, xdhB, xdhC), as in step 7 of module M00958.

## Further reactions
AMP => Adenine. AMP + H2O <=> Adenine + D-Ribose 5-phosphate (R00182, EC 3.2.2.4). Catalysed by pyrimidine/purine-5'-nucleotide nucleosidase: I6G90_11220.
Adenine <=> AMP. AMP + Diphosphate <=> Adenine + 5-Phospho-alpha-D-ribose 1-diphosphate (R00190, EC 2.4.2.7). Catalysed by adenine phosphoribosyltransferase: apt (I6G90_06680).
Adenine => Hypoxanthine. Adenine + H2O <=> Hypoxanthine + Ammonia (R01244, EC 3.5.4.2). Catalysed by adenine deaminase: I6G90_10850; adenine deaminase: I6G90_07370.
Hypoxanthine => IMP. IMP + Diphosphate <=> Hypoxanthine + 5-Phospho-alpha-D-ribose 1-diphosphate (R01132, EC 2.4.2.8). Catalysed by hypoxanthine phosphoribosyltransferase: hpt (I6G90_12290).
GMP => IMP. IMP + Ammonia + NADP+ <=> GMP + NADPH + H+ (R01134, EC 1.7.1.7). Catalysed by GMP reductase: I6G90_10810.
dGTP => Deoxyguanosine. dGTP + H2O <=> Deoxyguanosine + Triphosphate (R01856, EC 3.1.5.1). Catalysed by dGTPase: dgt (I6G90_19605).
dGMP => Deoxyguanosine. dGMP + H2O <=> Deoxyguanosine + Orthophosphate (R01968, EC 3.1.3.5, 3.1.3.89). Catalysed by 5'-nucleotidase: I6G90_06585, I6G90_10460; 5'-nucleotidase: I6G90_07375; 5'/3'-nucleotidase: surE; 5'-deoxynucleotidase: yfbR (I6G90_03945).
Deoxyguanosine <=> Guanine. Deoxyguanosine + Orthophosphate <=> Guanine + 2-Deoxy-D-ribose 1-phosphate (R01969, EC 2.4.2.1). Catalysed by purine-nucleoside phosphorylase: deoD.
Guanine => GMP. GMP + Diphosphate <=> Guanine + 5-Phospho-alpha-D-ribose 1-diphosphate (R01229, EC 2.4.2.22, 2.4.2.8). Catalysed by hypoxanthine phosphoribosyltransferase: hpt; xanthine phosphoribosyltransferase: gpt (I6G90_19805).
dGMP <=> dGDP. ATP + dGMP <=> ADP + dGDP (R02090, EC 2.7.4.8). Catalysed by guanylate kinase: gmk.
CMP => Cytosine. CMP + H2O <=> Cytosine + D-Ribose 5-phosphate (R00510, EC 3.2.2.10). Catalysed by pyrimidine/purine-5'-nucleotide nucleosidase: I6G90_11220.
Cytosine => Uracil. Cytosine + H2O <=> Uracil + Ammonia (R00974, EC 3.5.4.1). Catalysed by cytosine/creatinine deaminase: I6G90_16080.
Uracil => UMP. UMP + Diphosphate <=> Uracil + 5-Phospho-alpha-D-ribose 1-diphosphate (R00966, EC 2.4.2.9). Catalysed by uracil phosphoribosyltransferase: upp (I6G90_02380).
UMP => Uridine. UMP + H2O <=> Uridine + Orthophosphate (R00963, EC 3.1.3.5, 3.1.3.-). Catalysed by 5'-nucleotidase: I6G90_06585, I6G90_10460; 5'-nucleotidase: I6G90_07375; 5'/3'-nucleotidase: surE; pyrimidine 5'-nucleotidase: yjjG (I6G90_06705).
Uridine => UMP. ATP + Uridine <=> ADP + UMP (R00964, EC 2.7.1.48). Catalysed by uridine kinase: udk (I6G90_04455).
UMP => Uracil. UMP + H2O <=> Uracil + D-Ribose 5-phosphate (R12955, EC 3.2.2.10). Catalysed by pyrimidine/purine-5'-nucleotide nucleosidase: I6G90_11220.
Uridine => UMP. GTP + Uridine <=> GDP + UMP (R00968, EC 2.7.1.48). Catalysed by uridine kinase: udk.
Uridine => Uracil. Uridine + H2O <=> Uracil + D-Ribose (R01080, EC 3.2.2.3, 3.2.2.8). Catalysed by pyrimidine-specific ribonucleoside hydrolase: rihA (I6G90_01435); non-specific riboncleoside hydrolase: rihC (I6G90_10855).
Uridine <=> Uracil. Uridine + Orthophosphate <=> Uracil + alpha-D-Ribose 1-phosphate (R01876, EC 2.4.2.2, 2.4.2.3). Catalysed by uridine phosphorylase: udp (I6G90_01425), I6G90_10525; purine/pyrimidine-nucleoside phosphorylase: I6G90_04090.
CMP => Cytidine. CMP + H2O <=> Cytidine + Orthophosphate (R00511, EC 3.1.3.5, 3.1.3.-). Catalysed by 5'-nucleotidase: I6G90_06585, I6G90_10460; 5'-nucleotidase: I6G90_07375; 5'/3'-nucleotidase: surE; pyrimidine 5'-nucleotidase: yjjG.
Cytidine => CMP. ATP + Cytidine <=> ADP + CMP (R00513, EC 2.7.1.48). Catalysed by uridine kinase: udk.
CMP <=> CDP. ATP + CMP <=> ADP + CDP (R00512, EC 2.7.4.25). Catalysed by CMP/dCMP kinase: cmk (I6G90_03510).
Cytidine => CMP. GTP + Cytidine <=> GDP + CMP (R00517, EC 2.7.1.48). Catalysed by uridine kinase: udk.
Cytidine => Uridine. Cytidine + H2O <=> Uridine + Ammonia (R01878, EC 3.5.4.5). Catalysed by cytidine deaminase: cdd (I6G90_05705).
Cytidine => Cytosine. Cytidine + H2O <=> Cytosine + D-Ribose (R02137, EC 3.2.2.8). Catalysed by pyrimidine-specific ribonucleoside hydrolase: rihA; non-specific riboncleoside hydrolase: rihC.
Cytidine <=> Cytosine. Cytidine + Orthophosphate <=> Cytosine + alpha-D-Ribose 1-phosphate (R02296, EC 2.4.2.2). Catalysed by purine/pyrimidine-nucleoside phosphorylase: I6G90_04090.
dUMP => dUDP. ATP + dUMP <=> ADP + dUDP (R02098, EC 2.7.4.9). Catalysed by dTMP kinase: I6G90_05320.
dUMP => Deoxyuridine. dUMP + H2O <=> Deoxyuridine + Orthophosphate (R02102, EC 3.1.3.5, 3.1.3.89, 3.1.3.-). Catalysed by 5'-nucleotidase: I6G90_06585, I6G90_10460; 5'-nucleotidase: I6G90_07375; 5'/3'-nucleotidase: surE; 5'-deoxynucleotidase: yfbR; pyrimidine 5'-nucleotidase: yjjG.
Deoxyuridine => dUMP. ATP + Deoxyuridine <=> ADP + dUMP (R02099, EC 2.7.1.21). Catalysed by thymidine kinase: I6G90_03580.
dCMP => Deoxycytidine. dCMP + H2O <=> Deoxycytidine + Orthophosphate (R01664, EC 3.1.3.5, 3.1.3.89, 3.1.3.-). Catalysed by 5'-nucleotidase: I6G90_06585, I6G90_10460; 5'-nucleotidase: I6G90_07375; 5'/3'-nucleotidase: surE; 5'-deoxynucleotidase: yfbR; pyrimidine 5'-nucleotidase: yjjG.
dCMP <=> dCDP. ATP + dCMP <=> ADP + dCDP (R01665, EC 2.7.4.25). Catalysed by CMP/dCMP kinase: cmk.
Deoxycytidine => Deoxyuridine. Deoxycytidine + H2O <=> Deoxyuridine + Ammonia (R02485, EC 3.5.4.5). Catalysed by cytidine deaminase: cdd.
dCTP => dUTP. dCTP + H2O <=> dUTP + Ammonia (R02325, EC 3.5.4.13). Catalysed by dCTP deaminase: dcd (I6G90_04460).
dTMP => Thymidine. dTMP + H2O <=> Thymidine + Orthophosphate (R01569, EC 3.1.3.5, 3.1.3.89, 3.1.3.-). Catalysed by 5'-nucleotidase: I6G90_06585, I6G90_10460; 5'-nucleotidase: I6G90_07375; 5'/3'-nucleotidase: surE; 5'-deoxynucleotidase: yfbR; pyrimidine 5'-nucleotidase: yjjG.
Thymidine => dTMP. ATP + Thymidine <=> ADP + dTMP (R01567, EC 2.7.1.21). Catalysed by thymidine kinase: I6G90_03580.
dTMP => Thymine. dTMP + H2O <=> Thymine + 2-Deoxy-D-ribose 1-phosphate (R12956, EC 3.2.2.10). Catalysed by pyrimidine/purine-5'-nucleotide nucleosidase: I6G90_11220.
Thymidine <=> Thymine. Thymidine + Orthophosphate <=> Thymine + 2-Deoxy-D-ribose 1-phosphate (R01570, EC 2.4.2.2, 2.4.2.4). Catalysed by thymidine phosphorylase: deoA (I6G90_18965); purine/pyrimidine-nucleoside phosphorylase: I6G90_04090.
dTTP => dTMP. dTTP + H2O <=> dTMP + Diphosphate (R11323, EC 3.6.1.9, 3.6.1.-). Catalysed by nucleoside triphosphate diphosphatase: mazG (I6G90_12220); nucleoside triphosphate pyrophosphatase: maf (I6G90_17825).
Inosine <=> IMP. ATP + Inosine <=> ADP + IMP (R01131, EC 2.7.1.73). Catalysed by inosine kinase: I6G90_06935.
Adenosine <=> Adenine. Adenosine + Orthophosphate <=> Adenine + alpha-D-Ribose 1-phosphate (R01561, EC 2.4.2.1). Catalysed by purine-nucleoside phosphorylase: deoD; purine-nucleoside/S-methyl-5'-thioadenosine phosphorylase / adenosine deaminase: pgeF; purine/pyrimidine-nucleoside phosphorylase: I6G90_04090.
Xanthine => Xanthosine 5'-phosphate. Xanthosine 5'-phosphate + Diphosphate <=> Xanthine + 5-Phospho-alpha-D-ribose 1-diphosphate (R02142, EC 2.4.2.22, 2.4.2.8). Catalysed by hypoxanthine phosphoribosyltransferase: hpt; xanthine phosphoribosyltransferase: gpt.
Xanthosine 5'-phosphate => Xanthosine. Xanthosine 5'-phosphate + H2O <=> Xanthosine + Orthophosphate (R02719, EC 3.1.3.5). Catalysed by 5'-nucleotidase: I6G90_06585, I6G90_10460; 5'-nucleotidase: I6G90_07375; 5'/3'-nucleotidase: surE.
Xanthosine <=> Xanthine. Xanthosine + Orthophosphate <=> Xanthine + alpha-D-Ribose 1-phosphate (R02297, EC 2.4.2.1). Catalysed by purine-nucleoside phosphorylase: deoD; purine/pyrimidine-nucleoside phosphorylase: I6G90_04090.
ATP => AMP. ATP + H2O <=> AMP + Diphosphate (R00087, EC 3.6.1.9). Catalysed by nucleoside triphosphate diphosphatase: mazG.
ATP => dATP. ATP + Formate <=> dATP + CO2 + H2O (R11634, EC 1.1.98.6). Catalysed by ribonucleoside-triphosphate reductase (formate): nrdD (I6G90_00165).
GTP => GMP. GTP + H2O <=> GMP + Diphosphate (R00426, EC 3.6.1.9). Catalysed by nucleoside triphosphate diphosphatase: mazG.
GTP => dGTP. GTP + Formate <=> dGTP + CO2 + H2O (R11633, EC 1.1.98.6). Catalysed by ribonucleoside-triphosphate reductase (formate): nrdD.
UTP => UMP. UTP + H2O <=> UMP + Diphosphate (R00662, EC 3.6.1.9, 3.6.1.-). Catalysed by nucleoside triphosphate diphosphatase: mazG; nucleoside triphosphate pyrophosphatase: maf; UTP pyrophosphatase: I6G90_06595.
UTP => dUTP. UTP + Formate <=> dUTP + CO2 + H2O (R11635, EC 1.1.98.6). Catalysed by ribonucleoside-triphosphate reductase (formate): nrdD.
CTP => CMP. CTP + H2O <=> CMP + Diphosphate (R00515, EC 3.6.1.9, 3.6.1.-). Catalysed by nucleoside triphosphate diphosphatase: mazG; nucleoside triphosphate pyrophosphatase: maf.
CTP => dCTP. CTP + Formate <=> dCTP + CO2 + H2O (R11636, EC 1.1.98.6). Catalysed by ribonucleoside-triphosphate reductase (formate): nrdD.
Guanosine <=> GMP. ATP + Guanosine <=> ADP + GMP (R01228, EC 2.7.1.73). Catalysed by inosine kinase: I6G90_06935.
XTP => Xanthosine 5'-phosphate. XTP + H2O <=> Xanthosine 5'-phosphate + Diphosphate (R02720, EC 3.6.1.66). Catalysed by XTP/dITP diphosphohydrolase: rdgB (I6G90_19195).
dIDP <=> dITP. ATP + dIDP <=> ADP + dITP (R03530, EC 2.7.4.6). Catalysed by nucleoside-diphosphate kinase: ndk.
dITP => 2'-Deoxyinosine 5'-phosphate. dITP + H2O <=> 2'-Deoxyinosine 5'-phosphate + Diphosphate (R03531, EC 3.6.1.66). Catalysed by XTP/dITP diphosphohydrolase: rdgB.
2'-Deoxyinosine 5'-phosphate => Deoxyinosine. 2'-Deoxyinosine 5'-phosphate + H2O <=> Deoxyinosine + Orthophosphate (R12958, EC 3.1.3.5, 3.1.3.89). Catalysed by 5'-nucleotidase: I6G90_06585, I6G90_10460; 5'-nucleotidase: I6G90_07375; 5'/3'-nucleotidase: surE; 5'-deoxynucleotidase: yfbR.
Deoxyinosine <=> Hypoxanthine. Deoxyinosine + Orthophosphate <=> Hypoxanthine + 2-Deoxy-D-ribose 1-phosphate (R02748, EC 2.4.2.1). Catalysed by purine-nucleoside phosphorylase: deoD.
IDP <=> ITP. ATP + IDP <=> ADP + ITP (R00722, EC 2.7.4.6). Catalysed by nucleoside-diphosphate kinase: ndk.
dAMP <=> dADP. ATP + dAMP <=> ADP + dADP (R01547, EC 2.7.4.3). Catalysed by adenylate kinase: adk.
dAMP => Deoxyadenosine. dAMP + H2O <=> Deoxyadenosine + Orthophosphate (R02088, EC 3.1.3.5, 3.1.3.89). Catalysed by 5'-nucleotidase: I6G90_06585, I6G90_10460; 5'-nucleotidase: I6G90_07375; 5'/3'-nucleotidase: surE; 5'-deoxynucleotidase: yfbR.
Deoxyadenosine => Deoxyinosine. Deoxyadenosine + H2O <=> Deoxyinosine + Ammonia (R02556, EC 3.5.4.4). Catalysed by adenosine deaminase: add.
Deoxyadenosine <=> Adenine. Deoxyadenosine + Orthophosphate <=> Adenine + 2-Deoxy-D-ribose 1-phosphate (R02557, EC 2.4.2.1). Catalysed by purine-nucleoside phosphorylase: deoD.

## Modules complete in this genome
Adenine ribonucleotide biosynthesis, IMP => ADP,ATP (M00049)
Guanine ribonucleotide biosynthesis, IMP => GDP,GTP (M00050)
Pyrimidine ribonucleotide biosynthesis, UMP => UDP/UTP,CDP/CTP (M00052)
Deoxyribonucleotide biosynthesis, ADP/GDP/CDP/UDP => dATP/dGTP/dCTP/dUTP (M00053)
Pyrimidine deoxyribonucleotide biosynthesis, UDP => dTTP (M00938)
Guanine ribonucleotide degradation, GMP => Urate (M00959)
Adenine ribonucleotide degradation, AMP => Urate (M00958)
